iAB_RBC_283_20260219_2736 (ranaabarghout/kinGEMs): Cell Envelope Biosynthesis
Organism: an organism or community that the file does not name
3 reactions and 3 genes.
The model file names no subsystems; reactions are grouped by the subsystem or pathway that their identifiers have in BiGG, VMH, KEGG or MetaCyc, so a group may be only a fragment of its pathway.

1. UTP-glucose-1-phosphate uridylyltransferase (irreversible), EC 2.7.7.9, 2.7.7.64
   D-Glucose 1-phosphate + H+ + UTP -> Diphosphate + UDPglucose  (cytosol)
   Genes: UGP2 [Ugp2_AT2] or UGP2 [Ugp2_AT1]

2. UDPglucose 6-dehydrogenase, EC 1.1.1.22
   H2O + 2 Nicotinamide adenine dinucleotide + UDPglucose -> 3 H+ + 2 Nicotinamide adenine dinucleotide - reduced + UDP-D-glucuronate  (cytosol)
   Genes: UGDH [Ugdh_AT1]

3. Myo-inositol 1-phosphatase, EC 3.1.3.25
   H2O + 1D-myo-Inositol 1-phosphate -> Myo-Inositol + Phosphate  (cytosol)
   Genes: IMPA1 [Impa1_AT1]